# Phosphatidylethanolamine Biosynthesis PE(14:1(9Z)/22:0) (SMP0082281, PW083299)

Organism: Bos taurus
Category: Metabolite Pathway / Metabolic
Propagated by homology from SMP0015105

## Description
Phosphatidylethanolamines (PE) are a class of phospholipids that incorporate a phosphoric acid headgroup into a diacylglycerol backbone. They are the second most abundant phospholipid in eukaryotic cell membranes, and contrary to phosphatidylcholine, it is concentrated with phosphatidylserine in the cell membrane's inner leaflet. In the visualization, all enzymes that are dark green in colour are membrane-localized. The first pathway synthesizes phosphatidylethanolamine from ethanolamine via the Kennedy pathway. First, the cytosol-localized enzyme choline/ethanolamine kinase catalyzes the conversion of choline into phosphocholine. Second, choline-phosphate cytidylyltransferase, localized to the endoplasmic reticulum membrane, catalyzes the conversion of phosphocholine to CDP-choline. Last, choline/ethanolaminephosphotransferase catalyzes phosphatidylcholine biosynthesis from CDP-choline. It requires either magnesium or manganese ions as cofactors. Phosphatidylethanolamine is also synthesized from phosphatidylserine at the mitochondrial inner membrane by phosphatidylserine decarboxylase. Phosphatidylserine, itself, is synthesized using a base-exchange reaction with phosphatidylcholine. This reaction is catalyzed by phosphatidylserine synthase which is located in the endoplasmic reticulum membrane.

## Reactions
1. L-Serine + PC(14:1(9Z)/22:0) => Choline + PS(14:1(9Z)/22:0); catalysed by Phosphatidylserine synthase 1 (PTDSS1); EC 2.7.8.-
2. Transport: PS(14:1(9Z)/22:0) [Endoplasmic Reticulum Membrane] => PS(14:1(9Z)/22:0) [Mitochondrial Inner Membrane]
3. PS(14:1(9Z)/22:0) => Carbon dioxide + PE(14:1(9Z)/22:0); catalysed by Phosphatidylserine decarboxylase proenzyme, mitochondrial (PISD)
4. Transport: PE(14:1(9Z)/22:0) [Endoplasmic Reticulum Membrane] => PE(14:1(9Z)/22:0) [Mitochondrial Inner Membrane]
5. Ethanolamine + Adenosine triphosphate => Adenosine diphosphate + Hydrogen Ion + O-Phosphoethanolamine; catalysed by Choline kinase alpha (CHKA); EC 2.7.1.82
6. Cytidine triphosphate + O-Phosphoethanolamine => CDP-Ethanolamine + Pyrophosphate; catalysed by Ethanolamine-phosphate cytidylyltransferase (PCYT2); EC 2.7.7.14
7. CDP-Ethanolamine + DG(14:1(9Z)/22:0/0:0) => Cytidine monophosphate + PE(14:1(9Z)/22:0); catalysed by Ethanolaminephosphotransferase 1 (SELENOI)

## Linked pathways
Phosphatidylcholine Biosynthesis via PC(14:1(9Z)/22:0)

## Proteins
Phosphatidylserine decarboxylase proenzyme, mitochondrial (PISD, Q58DH2); Ethanolamine-phosphate cytidylyltransferase (PCYT2, Q5EA75); Choline kinase alpha (CHKA, F1MI39); Phosphatidylserine synthase 1 (PTDSS1, Q2KHY9); Ethanolaminephosphotransferase 1 (SELENOI, Q17QM4)

## Metabolites
Adenosine diphosphate; Adenosine triphosphate; CDP-Ethanolamine; Carbon dioxide; Choline; Cytidine monophosphate; Cytidine triphosphate; DG(14:1(9Z)/22:0/0:0); Ethanolamine; Hydrogen Ion; L-Serine; O-Phosphoethanolamine; PC(14:1(9Z)/22:0); PE(14:1(9Z)/22:0); PS(14:1(9Z)/22:0); Pyrophosphate

## References
PMID 19393038, PMID 16305752, PMID 6859873